1386087.3 (emmamglass/PATHGENN): Propanoate metabolism
Organism: Neisseria meningitidis LNP21362
6 reactions and 8 genes.
The model file names no subsystems; reactions are grouped by the subsystem or pathway that their identifiers have in BiGG, VMH, KEGG or MetaCyc, so a group may be only a fragment of its pathway.
Identifiers like nmq:NMBM04240196_0702 are KEGG genes, often of other species, which seem to stand in for this genome's matching genes.

reaction | equation | compartment | EC | gene rule | PMID
rxn28091_c: ATP:propanoate phosphotransferase | Propionate + ATP <=> Propionyl phosphate + ADP | cytosol | 2.7.2.1, 2.7.2.15 | nmq:NMBM04240196_0702 or achr:C2U31_11105 or nme:NMB0435 | -
rxn28107_c: PTAALT-RXN | Phosphate + Propionyl-CoA <=> CoA + Propionyl phosphate | cytosol | 2.3.1.-, 2.3.1.222, 2.3.1.8 | nme:NMB0631 | -
rxn00669_c: Propanoate:CoA ligase (ADP-forming) | Propionate + ATP + CoA <=> ADP + Phosphate + Propionyl-CoA | cytosol | 6.2.1.13 | pfu:PF0532 | -
rxn32739_c: Propanoyl-Coa:Oxaloacetate C-Propanoyltransferase | H2O + Oxaloacetate + Propionyl-CoA => 2-Methylcitrate + CoA + H+ | cytosol | 2.3.3.5, 4.1.3.31 | nme:NMB0431 | -
rxn33789_c: 2-Methylisocitrate Dehydratase | cis-2-Methylaconitate + H2O <=> Methylisocitrate | cytosol | 4.2.1.99 | nmp:NMBB_1801 | -
rxn31866_c: (2S,3R)-3-Hydroxybutane-1,2,3-tricarboxylate pyruvate-lyase | Methylisocitrate <=> Pyruvate + Succinate | cytosol | 4.1.3.30 | nme:NMB0430 | -